Methionine and cysteine metabolism in Salmonella enterica subsp enterica serovar Typhi str E98 3139
Subsystem of AGORA2 Salmonella enterica subsp enterica serovar Typhi str E98 3139, a genome-scale metabolic model of Salmonella enterica subsp enterica serovar Typhi str E98 3139, version 2.01. It holds 20 reactions and 25 genes.

- 5 Methyltetrahydropteroyltri L glutamate + S-Adenosyl-L-homocysteine + H+ <-> S-Adenosyl-L-methionine + Tetrahydropteroyltri L glutamate in the cytosol. Methyltransferase (EC 2.1.1.-), encoded by Salmonellentericaenterica_010200019561. MetaNetX MNXR29256.
- S-Adenosyl-L-homocysteine + H2O <-> Adenine + S-Ribosyl-L-homocysteine in the cytosol. S-adenosylhomocysteine nucleosidase reversible (EC 3.2.2.9), encoded by Salmonellentericaenterica_010200009861 and Salmonellentericaenterica_010200009861. MetaNetX MNXR579.
- S-Ribosyl-L-homocysteine -> 4,5-dihydroxy-2,3-pentanedione + L-homocysteine in the cytosol. S-ribosylhomocysteine cleavage enzyme (EC 4.4.1.21), encoded by Salmonellentericaenterica_010200004776. MetaNetX MNXR4623.
- L-homocysteine + L-serine -> L-cystathionine + H2O in the cytosol. Cystathionine Beta-Synthase (EC 4.2.1.22), encoded by 496064.4.4904_7.peg or 496064.4.4914_5.peg. Rhea 10115; KEGG R01290; MetaNetX MNXR97019.
- L-cystathionine + H2O -> L-homocysteine + Ammonium + Pyruvate in the cytosol. cystathionine b-lyase (EC 4.4.1.8), encoded by 496064.4.2139_18.peg or 496064.4.2140_18.peg. MetaNetX MNXR93712.
- 5-Methyltetrahydrofolate + L-homocysteine -> H+ + L-methionine + 5,6,7,8-Tetrahydrofolate in the cytosol. Methionine Synthase (EC 2.1.1.13), encoded by 496064.4.3488.peg. Rhea 11175; KEGG R00946; MetaNetX MNXR101481.
- ATP + H2O + L-methionine -> S-Adenosyl-L-methionine + phosphate + Diphosphate in the cytosol. Methionine Adenosyltransferase (EC 2.5.1.6), encoded by Salmonellentericaenterica_010200019286. Rhea 21083; KEGG R00177; MetaNetX MNXR101407.
- L-Methionine Sulfoxide + Reduced thioredoxin <-> H2O + L-methionine + Oxidized thioredoxin in the cytosol. L-methionine-S-oxide reductase, reversible (EC 1.8.4.13, 1.8.4.14), encoded by Salmonellentericaenterica_010200021884. MetaNetX MNXR83306.
- O-Acetyl-L-serine + Reduced thioredoxin + thiosulfate(2-) <-> Acetate + L-cysteine + H+ + Sulfite + Oxidized thioredoxin in the cytosol. cysteine synthase (Thiosulfate) (EC 2.5.1.47), encoded by Salmonellentericaenterica_010200024149. MetaNetX MNXR82091.
- L-cysteine + H2O -> Hydrogen sulfide + Ammonium + Pyruvate in the cytosol. Cysteine Desulfhydrase (EC 4.4.1.1), encoded by Salmonellentericaenterica_010200010161 or Salmonellentericaenterica_010200010166. MetaNetX MNXR82085.
- O-Acetyl-L-serine + Hydrogen sulfide -> Acetate + L-cysteine + H+ in the cytosol. cysteine synthase (EC 2.5.1.47), encoded by 496064.4.4904_7.peg or 496064.4.4914_5.peg. MetaNetX MNXR30965.
- O-Acetyl-L-homoserine + L-cysteine -> Acetate + L-cystathionine + H+ in the cytosol. O-Acetyl-L-homoserine succinate-lyase (adding cysteine) (EC 2.5.1.48), encoded by 496064.4.3725.peg. MetaNetX MNXR79604.
- L-cysteine + O-Succinyl-L-homoserine <-> L-cystathionine + H+ + Succinate in the cytosol. O-succinylhomoserine lyase reversible (EC 4.2.99.9), encoded by Salmonellentericaenterica_010200003864 or Salmonellentericaenterica_010200018437. MetaNetX MNXR15065.
- H2O + O-Succinyl-L-homoserine <-> 2-Oxobutanoate + H+ + Ammonium + Succinate in the cytosol. O-succinylhomoserine lyase (elimination), reversible (EC 4.2.99.9), encoded by Salmonellentericaenterica_010200003864 or Salmonellentericaenterica_010200018437. MetaNetX MNXR84197.
- 5 Methyltetrahydropteroyltri L glutamate + L-homocysteine -> L-methionine + Tetrahydropteroyltri L glutamate in the cytosol. 5 methyltetrahydropteroyltriglutamate homocysteine S methyltransferase (EC 2.1.1.14), encoded by 496064.4.3969_18.peg. MetaNetX MNXR7613.
- L-homoserine + Succinyl-CoA -> CoA + O-Succinyl-L-homoserine in the cytosol. homoserine O-succinyltransferase (EC 2.3.1.46), encoded by 496064.4.5220.peg. MetaNetX MNXR3051.
- Phosphoadenosine phosphosulfate + Reduced thioredoxin -> 2 H+ + adenosine 3,5-bismonophosphate(4-) + Sulfite + Oxidized thioredoxin in the cytosol. RE3009C, encoded by unknown gene and Salmonellentericaenterica_010200024509. MetaNetX MNXR83571.
- Acetyl-CoA + L-serine -> O-Acetyl-L-serine + CoA in the cytosol. Serine acetyltransferase (EC 2.3.1.30), encoded by 496064.4.632_1.peg. MetaNetX MNXR4808.
- 2-keto-4-methylthiobutyrate + L-glutamate -> 2-Oxoglutarate + L-methionine in the cytosol. 2-keto-4-methylthiobutyrate transamination (EC 2.6.1.5, 2.6.1.57), encoded by Salmonellentericaenterica_010200001684. KEGG R07396; MetaNetX MNXR95923.
- L-serine -> Ammonium + Pyruvate in the cytosol. L-Serine Ammonia-Lyase Ec:4.3.1.17, encoded by (Salmonellentericaenterica_010200024714 or Salmonellentericaenterica_010200011455 or Salmonellentericaenterica_010200011450 or Salmonellentericaenterica_010200005169) and (Salmonellentericaenterica_010200024714 or Salmonellentericaenterica_010200011455 or Salmonellentericaenterica_010200011450 or Salmonellentericaenterica_010200005169). MetaNetX MNXR84190.